Path2Models BMID000000141516: Carotenoid biosynthesis
Organism: Kocuria rhizophila (strain ATCC 9341 / DSM 348 / NBRC 103217 / DC2201)
6 reactions and 3 genes.
The model assigns no subsystems; reactions are grouped by the KEGG pathway of their KEGG reaction, so a group may be only a fragment of its pathway. Arrows are two-way because the pipeline did not curate directions.

1. Geranylgeranyl-diphosphate:geranylgeranyl-diphosphate geranylgeranyltransferase, EC 2.5.1.32, 2.5.1.99
   2 Geranylgeranyl diphosphate <=> diphosphate(3-) + (1R,2R,3R)-prephytoene diphosphate  (intracellular)
   Genes: MetaCyc_GJ8F_2138_MONOMER

2. prephytoene diphosphate:geranylgeranyl-diphosphate geranylgeranyltransferase, EC 2.5.1.32
   diphosphate(3-) + 15-cis-phytoene <=> (1R,2R,3R)-prephytoene diphosphate  (intracellular)
   Genes: MetaCyc_GJ8F_2138_MONOMER

3. 15-cis-phytoene:acceptor oxidoreductase, EC 1.3.99.-, 1.3.99.28, 1.3.99.29, 1.3.99.30, 1.3.99.31
   15-cis-phytoene + an oxidized electron acceptor <=> all-trans-phytofluene + AH2  (intracellular)
   Genes: KRH_20830 or MetaCyc_GJ8F_2137_MONOMER

4. 15-cis-phytoene:acceptor oxidoreductase, EC 1.3.5.5, 1.3.99.-, 1.3.99.28, 1.3.99.29, 1.3.99.30, 1.3.99.31
   all-trans-zeta-carotene + AH2 <=> all-trans-phytofluene + an oxidized electron acceptor  (intracellular)
   Genes: KRH_20830

5. Neurosporene, hydrogen-donor:oxygen oxidoreductase, EC 1.3.5.6, 1.3.99.26, 1.3.99.30, 1.3.99.31
   2 H2O + lycopene + an oxidized electron acceptor <=> AH2 + dioxygen + neurosporene  (intracellular)
   Genes: KRH_20830

6. zeta-Carotene, hydrogen-donor:oxygen oxidoreductase, EC 1.3.5.6, 1.3.99.26, 1.3.99.28, 1.3.99.30, 1.3.99.31
   2 H2O + an oxidized electron acceptor + neurosporene <=> all-trans-zeta-carotene + AH2 + dioxygen  (intracellular)
   Genes: KRH_20830